One subsystem of AGORA2 Carnobacterium maltaromaticum DSM 20722, a genome-scale metabolic model of Carnobacterium maltaromaticum DSM 20722, version 2.01: 23 reactions and 15 genes.

- (R)-2,3-Dihydroxy-3-methylpentanoate + Nicotinamide adenine dinucleotide phosphate <-> (R)-3-Hydroxy-3-methyl-2-oxopentanoate + proton + Nicotinamide adenine dinucleotide phosphate - reduced in the cytosol. (R)-2,3-Dihydroxy-3-methylpentanoate:NADP+ oxidoreductase (EC 1.1.1.86), encoded by IV75_RS05765.
- (S)-2-Aceto-2-hydroxybutanoate <-> (R)-3-Hydroxy-3-methyl-2-oxopentanoate in the cytosol. (S)-2-Aceto-2-hydroxybutanoate isomerase (EC 1.1.1.86, 5.4.99.3), encoded by IV75_RS05765.
- (R)-2,3-Dihydroxy-3-methylbutanoate -> 3-methyl-2-oxobutanoate + Water in the cytosol. dihydroxy-acid dehydratase (2,3-dihydroxy-3-methylbutanoate) (EC 4.2.1.9), encoded by IV75_RS05750.
- 3-Carboxy-3-hydroxy-4-methylpentanoate + Coenzyme A + proton <-> 3-methyl-2-oxobutanoate + Acetyl-CoA + Water in the cytosol. 3-methyl-2-oxobutanoate synthase (EC 2.3.3.13, 4.1.3.12), encoded by IV75_RS05770.
- 2-Oxoglutarate + L-valine <-> 3-methyl-2-oxobutanoate + L-glutamate in the cytosol. Valine Transaminase (EC 2.6.1.42, 2.6.1.6), encoded by IV75_RS06550.
- 2-Oxoglutarate + L-isoleucine <-> 3-methyl-2-oxopentanoate + L-glutamate in the cytosol. Isoleucine Transaminase (EC 2.6.1.42), encoded by IV75_RS06550.
- 3-methyl-2-oxopentanoate + Coenzyme A + Nicotinamide adenine dinucleotide -> 2-methylbutanoyl-CoA(4-) + Carbon dioxide + Nicotinamide adenine dinucleotide - reduced in the cytosol. 2-oxoisovalerate dehydrogenase (acylating; 3-methyl-2-oxopentanoate) (EC 1.2.1.25), no gene assigned.
- 2-Oxoglutarate + L-leucine <-> 4-methyl-2-oxopentanoate + L-glutamate in the cytosol. Leucine Transaminase (EC 2.6.1.42, 2.6.1.6, 2.6.1.67), encoded by IV75_RS06550.
- 4-methyl-2-oxopentanoate + Coenzyme A + Nicotinamide adenine dinucleotide <-> Carbon dioxide + Isovaleryl-CoA + Nicotinamide adenine dinucleotide - reduced in the cytosol. 2-oxoisovalerate dehydrogenase (acylating; 4-methyl-2-oxopentaoate) (EC 1.2.1.25), no gene assigned.
- (R)-2,3-Dihydroxy-3-methylpentanoate -> 3-methyl-2-oxopentanoate + Water in the cytosol. Dihydroxy-acid dehydratase (2,3-dihydroxy-3-methylpentanoate) (EC 4.2.1.9), encoded by IV75_RS05750.
- 3-Carboxy-2-hydroxy-4-methylpentanoate + Nicotinamide adenine dinucleotide <-> 3-Carboxy-4-methyl-2-oxopentanoate + proton + Nicotinamide adenine dinucleotide - reduced in the cytosol. 3-isopropylmalate dehydrogenase (EC 1.1.1.85), encoded by IV75_RS05775.
- 3-Carboxy-2-hydroxy-4-methylpentanoate <-> 2-Isopropylmaleate + Water in the cytosol. 3-isopropylmalate dehydratase (EC 4.2.1.33), encoded by IV75_RS05785 or IV75_RS05780 or (IV75_RS05780 and IV75_RS05785).
- 2-Isopropylmaleate + Water <-> 3-Carboxy-3-hydroxy-4-methylpentanoate in the cytosol. 2-isopropylmalate hydratase (EC 4.2.1.33), encoded by IV75_RS05785 or IV75_RS05780 or (IV75_RS05780 and IV75_RS05785).
- (R)-2,3-Dihydroxy-3-methylbutanoate + Nicotinamide adenine dinucleotide phosphate <-> (S)-2-Acetolactate + proton + Nicotinamide adenine dinucleotide phosphate - reduced in the cytosol. ketol-acid reductoisomerase (2,3-dihydroxy-3-methylbutanoate) (EC 1.1.1.86), encoded by IV75_RS05765.
- (S)-2-Acetolactate + Thiamine diphosphate <-> Hydroxy ethyl Thiamin diphosphate + Pyruvate in the cytosol. 2-Acetolactate pyruvate-lyase (carboxylating) (EC 2.2.1.6), encoded by (IV75_RS05760 and IV75_RS05755) or IV75_RS14510.
- 2-Oxobutanoate + Hydroxy ethyl Thiamin diphosphate <-> (S)-2-Aceto-2-hydroxybutanoate + Thiamine diphosphate in the cytosol. (S)-2-Aceto-2-hydroxybutanoate pyruvate-lyase (carboxylating) (EC 2.2.1.6), encoded by IV75_RS05760 and IV75_RS05755.
- proton + Pyruvate + Thiamine diphosphate -> Carbon dioxide + Hydroxy ethyl Thiamin diphosphate in the cytosol. pyruvatethiamin diphosphate acetaldehydetransferase (EC 2.2.1.6), encoded by IV75_RS08445 or (IV75_RS05760 and IV75_RS05755) or IV75_RS14510 or (IV75_RS00870 and IV75_RS00865).
- S-Acetyldihydrolipoamide + Thiamine diphosphate -> Hydroxy ethyl Thiamin diphosphate + lipoamide in the cytosol. Lipoamide synthase (EC 1.2.4.1), encoded by IV75_RS00865 and IV75_RS00870.
- (S)-2-Acetolactate <-> 2-Oxo-3-hydroxyisovalerate in the cytosol. (S)-2-Acetolactate isomerase (EC 5.4.99.3, 1.1.1.86), encoded by IV75_RS05765.
- (R)-2,3-Dihydroxy-3-methylbutanoate + Nicotinamide adenine dinucleotide phosphate <-> 2-Oxo-3-hydroxyisovalerate + proton + Nicotinamide adenine dinucleotide phosphate - reduced in the cytosol. ketol-acid reductoisomerase (2,3-dihydroxy-3-methylbutanoate) (EC 1.1.1.86), encoded by IV75_RS05765.
- 2-methylacetoacetyl-CoA(4-) + Coenzyme A -> Acetyl-CoA + Propanoyl-CoA in the cytosol. 2-Methylacetyl-CoA thiolase (EC 2.3.1.16), encoded by IV75_RS15520.
- 2-methyl-3-oxopropanoate + Coenzyme A + Nicotinamide adenine dinucleotide -> Carbon dioxide + Nicotinamide adenine dinucleotide - reduced + Propanoyl-CoA in the cytosol. methylmalonate-semialdehyde dehydrogenase (EC 1.2.1.27), encoded by IV75_RS10515.
- Coenzyme A + 3-oxopropanoate + Nicotinamide adenine dinucleotide -> Acetyl-CoA + Carbon dioxide + Nicotinamide adenine dinucleotide - reduced in the cytosol. methylmalonate-semialdehyde dehydrogenase (malonic semialdehyde) (EC 1.2.1.27), encoded by IV75_RS10515.

Genes: IV75_RS05765, IV75_RS05770, IV75_RS05760, IV75_RS05755, IV75_RS08445, IV75_RS14510, IV75_RS00870, IV75_RS00865, IV75_RS05750, IV75_RS06550, IV75_RS05775, IV75_RS05785, IV75_RS05780, IV75_RS15520, IV75_RS10515

Subsystem: Valine, leucine, and isoleucine metabolism